Histidine metabolism in Escherichia coli 97 0259
Subsystem of AGORA2 Escherichia coli 97 0259, a genome-scale metabolic model of Escherichia coli 97 0259, version 2.01. It holds 17 reactions and 21 genes.

reaction | equation | compartment | EC | gene rule | PMID
ATP phosphoribosyltransferase | ATP + 5-Phospho-alpha-D-ribose 1-diphosphate => Diphosphate + 1-(5-Phosphoribosyl)-ATP | cytosol | 2.4.2.17 | 869672.4.941_1.peg | -
phosphoribosyl-ATP pyrophosphatase | H2O + 1-(5-Phosphoribosyl)-ATP => H+ + Diphosphate + 1-(5-Phosphoribosyl)-AMP | cytosol | 3.6.1.31 | 869672.4.934_5_4.peg | -
phosphoribosyl-AMP cyclohydrolase | H2O + 1-(5-Phosphoribosyl)-AMP => 1-(5-Phosphoribosyl)-5-[(5-phosphoribosylamino)methylideneamino]imidazole-4-carboxamide | cytosol | 3.5.4.19 | 869672.4.934_5_4.peg | -
1-(5-phosphoribosyl)-5-[(5-phosphoribosylamino)methylideneamino)imidazole-4-carboxamide isomerase | 1-(5-Phosphoribosyl)-5-[(5-phosphoribosylamino)methylideneamino]imidazole-4-carboxamide <=> 5-[(5-phospho-1-deoxyribulos-1-ylamino)methylideneamino]-1-(5-phosphoribosyl)imidazole-4-carboxamide | cytosol | 5.3.1.16 | 869672.4.936_6.peg | -
Imidazole-glycerol-3-phosphate synthase | L-glutamine + 5-[(5-phospho-1-deoxyribulos-1-ylamino)methylideneamino]-1-(5-phosphoribosyl)imidazole-4-carboxamide => 5-Amino-1-(5-Phospho-D-ribosyl)imidazole-4-carboxamide + D-erythro-1-(Imidazol-4-yl)glycerol 3-phosphate + L-glutamate + H+ | cytosol | 2.4.2.- | 869672.4.937_7.peg | -
imidazoleglycerol-phosphate dehydratase | D-erythro-1-(Imidazol-4-yl)glycerol 3-phosphate => H2O + 3-(Imidazol-4-yl)-2-oxopropyl phosphate | cytosol | 4.2.1.19 | 869672.4.938_11_8.peg | -
Histidinol-phosphate aminotransferase (EC 2.6.1.9) | 2-Oxoglutarate + L-Histidinol phosphate <=> L-glutamate + 3-(Imidazol-4-yl)-2-oxopropyl phosphate | cytosol | 2.6.1.9 | 869672.4.939_9.peg | -
formimidoylglutamase | N-Formimidoyl-L-glutamate + H2O + H+ => Formamide + L-glutamate | cytosol | 3.5.3.8 | EC990741_RS05305 | -
histidinol-phosphatase | H2O + L-Histidinol phosphate => L-Histidinol + phosphate | cytosol | 3.1.3.15 | 869672.4.938_11_8.peg | -
histidinol dehydrogenase | H2O + L-Histidinol + 2 NAD+ => 3 H+ + L-histidine + 2 NADH | cytosol | 1.1.1.23 | 869672.4.940_15.peg | -
Histidase | L-histidine => Ammonium + Urocanate | cytosol | 4.3.1.3 | WP_001316209.1 or EC990741_RS27125 | -
Histidine Decarboxylase | H+ + L-histidine => CO2 + Histamine | cytosol | 4.1.1.22, 4.1.1.28 | EC990741_RS01255 or WP_001005578.1 | -
L-histidinol:NAD+ oxidoreductase | L-Histidinol + NAD+ <=> H+ + L-Histidinal + NADH | cytosol | - | (WP_000009584.1 or EC990741_RS19220) or (WP_000009584.1 or EC990741_RS19220) | -
L-histidinal:NAD+ oxidoreductase | H2O + L-Histidinal + NAD+ => 2 H+ + L-histidine + NADH | cytosol | - | (EC990741_RS19220 or WP_000009584.1) or (WP_000009584.1 or EC990741_RS19220) | -
Imidazole Acetaldeyde Dehydrogenase | H2O + imidazole-4-acetaldehyde + NAD+ => 2 H+ + imidazol-4-ylacetate + NADH | cytosol | 1.2.1.3 | WP_000183978.1 or WP_000153502.1 or WP_000138626.1 or WP_000110738.1 or WP_001075662.1 | -
iad[c] amidohydrolase | H2O + Indole-3-acetamide => indole-3-acetate + Ammonium | cytosol | 3.5.1.4 | EC990741_RS11920 | -
N-Formyl-L-aspartate amidohydrolase | H2O + N-Formyl-L-aspartate <=> L-aspartate + Formate | cytosol | - | EC990741_RS18025 | -